A KEGG organism pathway
Organism: Chlamydia trachomatis L2c (Prokaryotes > Bacteria > Chlamydiota > Chlamydia)
Projected from a reference pathway through KEGG orthologs, so not all of it need apply to this organism.

[Interactions and regulation (reference wiring, genes placed by orthology)]
  CTL2C_171 [ptsI] activates CTL2C_529 [ptsH] by phosphorylation.
  Nitrogen is linked to CTL2C_486 [ptsN]/CTL2C_943 [ptsN] (relation type not given).

[Genes]
  CTL2C_171: phosphoenolpyruvate-protein phosphotransferase [K08483; EC 2.7.3.9]
  CTL2C_529: phosphocarrier protein HPr [K02784]
  CTL2C_486: phosphoenolpyruvate-dependent sugar phosphotransferase system, EIIA 2 family protein [K02806; EC 2.7.1.-]
  CTL2C_943: nitrogen regulatory protein [K02806; EC 2.7.1.-]

Name of this pathway: Phosphotransferase system (PTS) - Chlamydia trachomatis L2c
KEGG pathway cto02060
Class: Environmental Information Processing > Membrane transport
